Pathway: Degradation of aromatic compounds - Azorhizobium caulinodans
KEGG pathway azc01220
Organism: Azorhizobium caulinodans (Prokaryotes > Bacteria > Alphaproteobacteria > Azorhizobium)
The steps and any description are KEGG's general ones. This genome's genes are matched to them by orthology.
Class: Pathway map

Microorganisms are known to be capable of degrading diverse chemical substances including man-made chemicals in the environment that are mostly aromatic compounds. This diagram illustrates combination patterns of reaction modules for biodegradation of aromatic compounds, consisting of three main types of ring dihydroxylation modules, followed by meta- or ortho-cleavage modules, together with an optional preprocessing module for converting methyl group to carboxyl group on the aromatic ring.

[Catechol ortho-cleavage, catechol => 3-oxoadipate (module M00568, partly present)]
1) Catechol => cis,cis-Muconate. Reaction R00817. No gene is listed for this step.
2) cis,cis-Muconate <=> (S)-5-Oxo-2,5-dihydrofuran-2-acetate (R06989, EC 5.5.1.1). Catalysed by muconate cycloisomerase: AZC_0819.
3) (S)-5-Oxo-2,5-dihydrofuran-2-acetate <=> 2-Oxo-2,3-dihydrofuran-5-acetate (R06990, EC 5.3.3.4). Catalysed by muconolactone D-isomerase: AZC_2339.
4) 2-Oxo-2,3-dihydrofuran-5-acetate => 3-Oxoadipate. 2-Oxo-2,3-dihydrofuran-5-acetate + H2O <=> 3-Oxoadipate (R02991, EC 3.1.1.24). Catalysed by 3-oxoadipate enol-lactonase: AZC_1321, AZC_1323, AZC_2343, AZC_3458; 3-oxoadipate enol-lactonase / 4-carboxymuconolactone decarboxylase: AZC_1444.

[Further reactions]
Catechol => 2-Hydroxymuconate semialdehyde. Catechol + Oxygen <=> 2-Hydroxymuconate semialdehyde (R00816, EC 1.13.11.2). Catalysed by catechol 2,3-dioxygenase: AZC_1880; catechol 2,3-dioxygenase: AZC_2053.
2-Hydroxymuconate <=> gamma-Oxalocrotonate (R03966, EC 5.3.2.6). Catalysed by 4-oxalocrotonate tautomerase: AZC_0452.
2-Hydroxy-2,4-pentadienoate => 4-Hydroxy-2-oxopentanoate. 2-Hydroxy-2,4-pentadienoate + H2O <=> 4-Hydroxy-2-oxopentanoate (R02601, EC 4.2.1.80). Catalysed by 2-keto-4-pentenoate hydratase: AZC_1955.
4-Methylcatechol => 2-Hydroxy-5-methyl-cis,cis-muconic semialdehyde. 4-Methylcatechol + Oxygen <=> 2-Hydroxy-5-methyl-cis,cis-muconic semialdehyde (R05295, EC 1.13.11.2). Catalysed by catechol 2,3-dioxygenase: AZC_1880; catechol 2,3-dioxygenase: AZC_2053.
2-Hydroxy-5-methyl-cis,cis-muconate <=> 2-Oxo-5-methyl-cis-muconate (R05389, EC 5.3.2.6). Catalysed by 4-oxalocrotonate tautomerase: AZC_0452.
trans-3-Hydroxycinnamate => trans-2,3-Dihydroxycinnamate. trans-3-Hydroxycinnamate + Oxygen + NADH + H+ <=> trans-2,3-Dihydroxycinnamate + H2O + NAD+ (R06787, EC 1.14.13.127). Catalysed by 3-(3-hydroxy-phenyl)propionate hydroxylase: AZC_2882.
3-Methyl-cis,cis-hexadienedioate <=> 3-Methylmuconolactone (R09229, EC 5.5.1.1). Catalysed by muconate cycloisomerase: AZC_0819.
3,4-Dihydroxybenzoate => 3-Carboxy-cis,cis-muconate. 3,4-Dihydroxybenzoate + Oxygen <=> 3-Carboxy-cis,cis-muconate (R01631, EC 1.13.11.3). Catalysed by protocatechuate 3,4-dioxygenase, alpha subunit: AZC_1442; protocatechuate 3,4-dioxygenase, beta subunit: AZC_1443.
3-Carboxy-cis,cis-muconate => 2-Carboxy-2,5-dihydro-5-oxofuran-2-acetate. 2-Carboxy-2,5-dihydro-5-oxofuran-2-acetate <=> 3-Carboxy-cis,cis-muconate (R03307, EC 5.5.1.2). Catalysed by 3-carboxy-cis,cis-muconate cycloisomerase: AZC_1441.
2-Carboxy-2,5-dihydro-5-oxofuran-2-acetate => 2-Oxo-2,3-dihydrofuran-5-acetate. 2-Carboxy-2,5-dihydro-5-oxofuran-2-acetate <=> 2-Oxo-2,3-dihydrofuran-5-acetate + CO2 (R03470, EC 4.1.1.44). Catalysed by 4-carboxymuconolactone decarboxylase: AZC_1320, AZC_4367; 3-oxoadipate enol-lactonase / 4-carboxymuconolactone decarboxylase: AZC_1444.
4-Hydroxybenzoate => 3,4-Dihydroxybenzoate. 4-Hydroxybenzoate + Oxygen + NADPH + H+ <=> 3,4-Dihydroxybenzoate + NADP+ + H2O (R01298, EC 1.14.13.2). Catalysed by p-hydroxybenzoate 3-monooxygenase: AZC_1446.
2,3-Dihydroxytoluene => 2-Hydroxy-6-keto-2,4-heptadienoate. 2,3-Dihydroxytoluene + Oxygen <=> 2-Hydroxy-6-keto-2,4-heptadienoate (R04089, EC 1.13.11.2). Catalysed by catechol 2,3-dioxygenase: AZC_1880; catechol 2,3-dioxygenase: AZC_2053.
epsilon-Caprolactone => 6-Hydroxyhexanoic acid. epsilon-Caprolactone + H2O <=> 6-Hydroxyhexanoic acid (R03751, EC 3.1.1.17). Catalysed by gluconolactonase: AZC_1557.
4-Hydroxyphenylacetate => 3,4-Dihydroxyphenylacetate. 4-Hydroxyphenylacetate + Oxygen + NADH + H+ <=> 3,4-Dihydroxyphenylacetate + NAD+ + H2O (R02698, EC 1.14.14.9). Catalysed by 4-hydroxyphenylacetate 3-monooxygenase: AZC_4189.
3-Vinylcatechol => 2-Hydroxy-6-oxoocta-2,4,7-trienoate. 3-Vinylcatechol + Oxygen <=> 2-Hydroxy-6-oxoocta-2,4,7-trienoate (R05404, EC 1.13.11.2). Catalysed by catechol 2,3-dioxygenase: AZC_1880; catechol 2,3-dioxygenase: AZC_2053.
2-Chloromaleylacetate => 2-Maleylacetate. 2-Chloromaleylacetate + NADH <=> 2-Maleylacetate + NAD+ + Cl- (R05355, EC 1.3.1.32). Catalysed by maleylacetate reductase: AZC_1411.
3-(3-Hydroxyphenyl)propanoic acid => 3-(2,3-Dihydroxyphenyl)propanoate. 3-(3-Hydroxyphenyl)propanoic acid + Oxygen + NADH + H+ <=> 3-(2,3-Dihydroxyphenyl)propanoate + H2O + NAD+ (R06786, EC 1.14.13.127). Catalysed by 3-(3-hydroxy-phenyl)propionate hydroxylase: AZC_2882.
1-Hydroxymethylnaphthalene => 1-Naphthaldehyde. 1-Hydroxymethylnaphthalene + NAD+ <=> 1-Naphthaldehyde + NADH + H+ (R06917, EC 1.1.1.1). Catalysed by S-(hydroxymethyl)glutathione dehydrogenase / alcohol dehydrogenase: AZC_0105; alcohol dehydrogenase, propanol-preferring: AZC_0320.
(2-Naphthyl)methanol => 2-Naphthaldehyde. (2-Naphthyl)methanol + NAD+ <=> 2-Naphthaldehyde + NADH + H+ (R06927, EC 1.1.1.1). Catalysed by S-(hydroxymethyl)glutathione dehydrogenase / alcohol dehydrogenase: AZC_0105; alcohol dehydrogenase, propanol-preferring: AZC_0320.
2-Bromomaleylacetate => 2-Maleylacetate. 2-Bromomaleylacetate + NADH + H+ <=> 2-Maleylacetate + NAD+ + Bromide (R07781, EC 1.3.1.32). Catalysed by maleylacetate reductase: AZC_1411.
